A KEGG organism pathway
Organism: Chryseobacterium sp. IHB B 17019 (Prokaryotes > Bacteria > Bacteroidota > Chryseobacterium)
The steps and any description are KEGG's general ones. This genome's genes are matched to them by orthology.

## Reaction sequence 1
(1) Glycine + Lipoylprotein <=> [Protein]-S8-aminomethyldihydrolipoyllysine + CO2 (R03425, EC 1.4.4.2). Catalysed by glycine cleavage system P protein (glycine dehydrogenase): ATE47_08850.
(2) [Protein]-S8-aminomethyldihydrolipoyllysine + Tetrahydrofolate <=> Dihydrolipoylprotein + 5,10-Methylenetetrahydrofolate + Ammonia (R04125, EC 2.1.2.10). Catalysed by glycine cleavage system T protein (aminomethyltransferase): ATE47_04970.
(3) Dihydrolipoylprotein => Lipoylprotein. Dihydrolipoylprotein + NAD+ <=> Lipoylprotein + NADH + H+ (R03815, EC 1.8.1.4). Catalysed by dihydrolipoyl dehydrogenase: ATE47_08430, ATE47_09540.
(4) From the substrate of step 2: Glycine + Tetrahydrofolate => Ammonia + 5,10-Methylenetetrahydrofolate. Glycine + Tetrahydrofolate + NAD+ <=> 5,10-Methylenetetrahydrofolate + Ammonia + CO2 + NADH + H+ (R01221, EC 1.4.1.27). Catalysed by glycine cleavage system P protein (glycine dehydrogenase): ATE47_08850; dihydrolipoyl dehydrogenase: ATE47_08430, ATE47_09540; glycine cleavage system T protein (aminomethyltransferase): ATE47_04970; glycine cleavage system H protein: ATE47_14060.

## Reaction sequence 2
(1) L-Serine + L-Homocysteine => L-Cystathionine. L-Serine + L-Homocysteine <=> L-Cystathionine + H2O (R01290, EC 4.2.1.22). Catalysed by cystathionine beta-synthase: ATE47_07660, ATE47_10540.
(2) L-Cystathionine <=> L-Cysteine. L-Cystathionine + H2O <=> L-Cysteine + Ammonia + 2-Oxobutanoate (R01001, EC 4.4.1.1). Catalysed by cystathionine gamma-lyase: ATE47_10755.

## Reaction sequence 3 (genes listed for only part of it)
(1) L-Aspartate => 4-Phospho-L-aspartate. ATP + L-Aspartate <=> ADP + 4-Phospho-L-aspartate (R00480, EC 2.7.2.4). Catalysed by aspartate kinase: ATE47_10440; bifunctional aspartokinase / homoserine dehydrogenase 1: ATE47_14675.
(2) 4-Phospho-L-aspartate => L-Aspartate 4-semialdehyde. L-Aspartate 4-semialdehyde + Orthophosphate + NADP+ <=> 4-Phospho-L-aspartate + NADPH + H+ (R02291, EC 1.2.1.11). Catalysed by aspartate-semialdehyde dehydrogenase: ATE47_15775.
(3) L-Aspartate 4-semialdehyde <=> L-Homoserine. L-Homoserine + NAD+ <=> L-Aspartate 4-semialdehyde + NADH + H+ (R01773, EC 1.1.1.3). Catalysed by bifunctional aspartokinase / homoserine dehydrogenase 1: ATE47_14675. Alternatively: L-Homoserine + NADP+ <=> L-Aspartate 4-semialdehyde + NADPH + H+ (R01775, EC 1.1.1.3). Catalysed by bifunctional aspartokinase / homoserine dehydrogenase 1: ATE47_14675.
(4) L-Homoserine => O-Phospho-L-homoserine. Reaction R01771. No gene is listed for this step.
(5) O-Phospho-L-homoserine => L-Threonine. Reaction R01466. No gene is listed for this step.

## Reaction sequence 4 (genes listed for only part of it)
(1) 3-Phospho-D-glycerate <=> 3-Phosphonooxypyruvate. 3-Phospho-D-glycerate + NAD+ <=> 3-Phosphonooxypyruvate + NADH + H+ (R01513, EC 1.1.1.95). Catalysed by D-3-phosphoglycerate dehydrogenase / 2-oxoglutarate reductase: ATE47_04995, ATE47_06330, ATE47_18310.
(2) 3-Phosphonooxypyruvate <=> O-Phospho-L-serine. O-Phospho-L-serine + 2-Oxoglutarate <=> 3-Phosphonooxypyruvate + L-Glutamate (R04173, EC 2.6.1.52). Catalysed by phosphoserine aminotransferase: ATE47_06335.
(3) O-Phospho-L-serine => L-Serine. Reaction R00582. No gene is listed for this step.

## Further reactions
- Glycine <=> L-Serine. 5,10-Methylenetetrahydrofolate + Glycine + H2O <=> Tetrahydrofolate + L-Serine (R00945, EC 2.1.2.1). Catalysed by glycine hydroxymethyltransferase: glyA (ATE47_11415).
- L-Serine => Pyruvate. L-Serine <=> Pyruvate + Ammonia (R00220, EC 4.3.1.17). Catalysed by L-serine dehydratase: ATE47_03710.
- L-Threonine <=> Glycine. L-Threonine <=> Glycine + Acetaldehyde (R00751, EC 4.1.2.48). Catalysed by threonine aldolase: ATE47_07560.
- Glycine <=> L-2-Amino-3-oxobutanoic acid. Acetyl-CoA + Glycine <=> CoA + L-2-Amino-3-oxobutanoic acid (R00371, EC 2.3.1.29). Catalysed by glycine C-acetyltransferase: ATE47_04620, ATE47_06205, ATE47_07665.
- Glycine <=> L-Allothreonine. L-Allothreonine <=> Glycine + Acetaldehyde (R06171, EC 4.1.2.48). Catalysed by threonine aldolase: ATE47_07560.
- L-Serine => L-Cysteine. L-Serine + Hydrogen sulfide <=> L-Cysteine + H2O (R00891, EC 4.2.1.22). Catalysed by cystathionine beta-synthase: ATE47_07660, ATE47_10540.
- L-Serine => Phosphatidylserine. CDP-diacylglycerol + L-Serine <=> CMP + Phosphatidylserine (R01800, EC 2.7.8.8). Catalysed by CDP-diacylglycerol---serine O-phosphatidyltransferase: ATE47_11690.
- L-Serine => L-Tryptophan. L-Serine + Indoleglycerol phosphate <=> L-Tryptophan + D-Glyceraldehyde 3-phosphate + H2O (R02722, EC 4.2.1.20). Catalysed by tryptophan synthase alpha chain: ATE47_04745; tryptophan synthase beta chain: ATE47_04750.
- 2-Phospho-D-glycerate <=> 3-Phospho-D-glycerate (R01518, EC 5.4.2.12). Catalysed by 2,3-bisphosphoglycerate-independent phosphoglycerate mutase: ATE47_06505.

Name of this pathway: Glycine, serine and threonine metabolism - Chryseobacterium sp. IHB B 17019
KEGG pathway cih00260
Class: Metabolism > Amino acid metabolism

Serine is derived from 3-phospho-D-glycerate, an intermediate of glycolysis, and glycine is derived from serine. Threonine is an essential amino acid, which animals cannot synthesize. In bacteria and plants, threonine is derived from aspartate.

## Modules complete in this genome
- Cysteine biosynthesis, homocysteine + serine => cysteine (M00338)
- Glycine cleavage system (M00621)
